Transport [c, e] in Saccharomyces cerevisiae S288C
Subsystem of The Consensus Genome-Scale Metabolic Model of Yeast (hongzhonglu/digital_cell_course), a genome-scale metabolic model of Saccharomyces cerevisiae S288C. It holds 191 reactions and 76 genes.

1. ATPase, cytosolic, EC 3.6.1.5, 3.6.3.6
   ATP [cytoplasm] + H2O [cytoplasm] -> ADP [cytoplasm] + H+ [extracellular] + phosphate [cytoplasm]
   Genes: (PMP1 and PMP2 and PMA1) or (PMP1 and PMP2 and PMA2) or YND1
   Evidence: PMID 10409709

2. (R,R)-butanediol transport
   (R,R)-2,3-butanediol [cytoplasm] <-> (R,R)-2,3-butanediol [extracellular]
   Evidence: PMID 10938079

3. 2-methylbutyl transport
   2-methylbutyl acetate [cytoplasm] -> 2-methylbutyl acetate [extracellular]
   Evidence: PMID 10653746

4. 5-formyltetrahydrofolic acid transport
   5-formyltetrahydrofolic acid [extracellular] <-> 5-formyltetrahydrofolic acid [cytoplasm]
   Evidence: PMID 8573145

5. acetic ester transport
   ethyl acetate [cytoplasm] -> ethyl acetate [extracellular]
   Evidence: PMID 10653746

6. ammonia transport
   ammonium [extracellular] <-> ammonium [cytoplasm]
   Genes: ATO3 or MEP1 or MEP2 or MEP3
   Evidence: PMID 12966084

7. D-fructose transport
   D-fructose [extracellular] -> D-fructose [cytoplasm]
   Genes: HXT15 or HXT7 or HXT6 or HXT3 or HXT13 or HXT10 or HXT4 or HXT1 or HXT5 or HXT8 or HXT9 or HXT16 or HXT2 or HXT17 or HXT11
   Note: equation curated (Issue #332)

8. D-mannose transport
   D-mannose [extracellular] + H+ [extracellular] -> D-mannose [cytoplasm] + H+ [cytoplasm]
   Genes: HXT15 or HXT7 or HXT1 or HXT6 or HXT3 or HXT13 or HXT10 or HXT5 or HXT8 or HXT9 or HXT16 or HXT17 or HXT11

9. episterol transport
   episterol [extracellular] <-> episterol [cytoplasm]
   Genes: PDR11 or AUS1
   Evidence: PMID 12077145

10. ergosterol transport
   ergosterol [extracellular] <-> ergosterol [cytoplasm]
   Genes: PDR11 or AUS1
   Evidence: PMID 12077145

11. fecosterol transport
   fecosterol [extracellular] <-> fecosterol [cytoplasm]
   Genes: PDR11 or AUS1
   Evidence: PMID 12077145

12. folic acid transport
   folate [extracellular] <-> folate [cytoplasm]
   Evidence: PMID 15215118

13. glucose transport
   D-glucose [extracellular] -> D-glucose [cytoplasm]
   Genes: HXT15 or MPH2 or HXT7 or HXT6 or HXT3 or STL1 or HXT13 or HXT10 or HXT4 or HXT1 or HXT5 or HXT8 or HXT9 or HXT16 or MPH3 or GAL2 or HXT2 or HXT17 or HXT11 or CIN10
   Evidence: PMID 10618490

14. glutathione transport
   glutathione [extracellular] -> glutathione [cytoplasm]
   Genes: OPT1
   Evidence: PMID 10788431

15. glycine transport
   H+ [extracellular] + L-glycine [extracellular] <-> H+ [cytoplasm] + L-glycine [cytoplasm]
   Genes: AGP1 or GAP1 or TAT2 or PUT4 or DIP5
   Evidence: PMID 9573211

16. inositol transport
   H+ [extracellular] + myo-inositol [extracellular] -> H+ [cytoplasm] + myo-inositol [cytoplasm]
   Genes: ITR1 or ITR2

17. iron (II) transport
   iron(2+) [extracellular] -> iron(2+) [cytoplasm]
   Genes: FET4 or FET3
   Evidence: PMID 9115232

18. isoamyl acetate transport
   isoamyl acetate [cytoplasm] -> isoamyl acetate [extracellular]
   Evidence: PMID 10653746

19. isobutyl acetate transport
   isobutyl acetate [cytoplasm] -> isobutyl acetate [extracellular]
   Evidence: PMID 10653746

20. L-alanine transport
   H+ [extracellular] + L-alanine [extracellular] <-> H+ [cytoplasm] + L-alanine [cytoplasm]
   Genes: AGP1 or GAP1 or PUT4 or DIP5
   Evidence: PMID 7495881, 9489675

21. L-asparagine transport
   H+ [extracellular] + L-asparagine [extracellular] <-> H+ [cytoplasm] + L-asparagine [cytoplasm]
   Genes: AGP1 or GNP1 or GAP1 or DIP5
   Evidence: PMID 8660458

22. L-aspartate transport
   H+ [extracellular] + L-aspartate [extracellular] <-> H+ [cytoplasm] + L-aspartate [cytoplasm]
   Genes: AGP3 or GAP1 or DIP5

23. L-cystine transport
   H+ [extracellular] + L-cysteine [extracellular] <-> H+ [cytoplasm] + L-cysteine [cytoplasm]
   Genes: BAP2 or TAT1 or AGP1 or BAP3 or GNP1 or GAP1 or TAT2
   Evidence: PMID 9573211

24. L-glutamate transport
   H+ [extracellular] + L-glutamate [extracellular] <-> H+ [cytoplasm] + L-glutamate [cytoplasm]
   Genes: AGP1 or AGP3 or GAP1 or DIP5

25. L-glutamine transport
   H+ [extracellular] + L-glutamine [extracellular] <-> H+ [cytoplasm] + L-glutamine [cytoplasm]
   Genes: AGP1 or GNP1 or GAP1 or DIP5

26. L-histidine transport
   H+ [extracellular] + L-histidine [extracellular] <-> H+ [cytoplasm] + L-histidine [cytoplasm]
   Genes: TAT1 or HIP1 or GAP1

27. L-isoleucine transport
   H+ [extracellular] + L-isoleucine [extracellular] <-> H+ [cytoplasm] + L-isoleucine [cytoplasm]
   Genes: BAP2 or TAT1 or AGP1 or BAP3 or GAP1

28. L-leucine transport
   H+ [extracellular] + L-leucine [extracellular] <-> H+ [cytoplasm] + L-leucine [cytoplasm]
   Genes: BAP2 or TAT1 or AGP1 or BAP3 or GNP1 or GAP1

29. L-methionine transport
   H+ [extracellular] + L-methionine [extracellular] <-> H+ [cytoplasm] + L-methionine [cytoplasm]
   Genes: BAP2 or AGP1 or BAP3 or GNP1 or MUP1 or MUP3 or GAP1

30. L-phenylalanine transport
   H+ [extracellular] + L-phenylalanine [extracellular] <-> H+ [cytoplasm] + L-phenylalanine [cytoplasm]
   Genes: BAP2 or AGP1 or BAP3 or GAP1 or TAT2

31. L-serine transport
   H+ [extracellular] + L-serine [extracellular] <-> H+ [cytoplasm] + L-serine [cytoplasm]
   Genes: AGP1 or GNP1 or AGP3 or GAP1 or DIP5 or TMS1

32. L-threonine transport
   H+ [extracellular] + L-threonine [extracellular] <-> H+ [cytoplasm] + L-threonine [cytoplasm]
   Genes: AGP1 or GNP1 or GAP1
   Evidence: PMID 9489675

33. L-tryptophan transport
   H+ [extracellular] + L-tryptophan [extracellular] <-> H+ [cytoplasm] + L-tryptophan [cytoplasm]
   Genes: BAP2 or TAT1 or BAP3 or GAP1 or TAT2
   Evidence: PMID 9573211

34. L-tyrosine transport
   H+ [extracellular] + L-tyrosine [extracellular] <-> H+ [cytoplasm] + L-tyrosine [cytoplasm]
   Genes: BAP2 or TAT1 or AGP1 or BAP3 or GAP1 or TAT2

35. L-valine transport
   H+ [extracellular] + L-valine [extracellular] <-> H+ [cytoplasm] + L-valine [cytoplasm]
   Genes: BAP2 or TAT1 or AGP1 or BAP3 or GAP1

36. lanosterol transport
   lanosterol [extracellular] <-> lanosterol [cytoplasm]
   Genes: PDR11 or AUS1
   Evidence: PMID 12077145

37. phenethyl acetate transport
   phenethyl acetate [cytoplasm] -> phenethyl acetate [extracellular]
   Evidence: PMID 10653746

38. phosphate transport
   H+ [extracellular] + phosphate [extracellular] <-> H+ [cytoplasm] + phosphate [cytoplasm]
   Genes: PHO89 or PHO87 or PHO90 or PHO84 or PHO91

39. potassium transport
   H+ [extracellular] + potassium [extracellular] <-> H+ [cytoplasm] + potassium [cytoplasm]
   Genes: NHX1 or TRK1
   Evidence: PMID 3043197

40. S-adenosyl-L-methionine transport
   H+ [extracellular] + S-adenosyl-L-methionine [extracellular] -> H+ [cytoplasm] + S-adenosyl-L-methionine [cytoplasm]
   Genes: SAM3

41. sodium proton antiporter
   H+ [extracellular] + sodium [cytoplasm] <-> H+ [cytoplasm] + sodium [extracellular]
   Genes: NHX1 or NHA1

42. spermidine transport
   H+ [cytoplasm] + spermidine [extracellular] <-> H+ [extracellular] + spermidine [cytoplasm]
   Genes: AGP2 or DUR3 or GAP1 or TPO1 or TPO4 or SAM3
   Evidence: PMID 17218313, 9920864

43. sulfate uniport
   sulphate [extracellular] -> sulphate [cytoplasm]
   Genes: SUL1 or SUL2

44. taurine transport
   taurine [cytoplasm] <-> taurine [extracellular]
   Evidence: PMID 8293962

45. water diffusion
   H2O [extracellular] <-> H2O [cytoplasm]
   Genes: AQY2 or AQY1
   Evidence: PMID 9765289

46. 2-isopropylmalate transport
   2-isopropylmalate [cytoplasm] <-> 2-isopropylmalate [extracellular]

47. 2-methyl-1-butanol transport
   2-methylbutanol [cytoplasm] <-> 2-methylbutanol [extracellular]

48. 2-methylbutanal transport
   2-methylbutanal [cytoplasm] <-> 2-methylbutanal [extracellular]

49. 2-methylpropanal transport
   isobutyraldehyde [cytoplasm] <-> isobutyraldehyde [extracellular]

50. 2-phenylethanol transport
   2-phenylethanol [extracellular] <-> 2-phenylethanol [cytoplasm]

51. 3-methyl-oxopentanoate trasport
   (S)-3-methyl-2-oxopentanoate [extracellular] <-> (S)-3-methyl-2-oxopentanoate [cytoplasm]

52. 3-methylbutanal transport
   3-methylbutanal [cytoplasm] <-> 3-methylbutanal [extracellular]
   Note: MetaNetX ID curated (PR #220)

53. 4-aminobenzoate transport
   4-aminobenzoate [cytoplasm] <-> 4-aminobenzoate [extracellular]

54. 7,8-diaminononanoate transport
   7,8-diaminononanoate [extracellular] <-> 7,8-diaminononanoate [cytoplasm]

55. acetaldehyde transport
   acetaldehyde [extracellular] <-> acetaldehyde [cytoplasm]

56. citrate transport
   citrate [extracellular] <-> citrate [cytoplasm]

57. CO2 transport
   CO2 [cytoplasm] <-> CO2 [extracellular]

58. D-arabinose transport
   D-arabinose [extracellular] <-> D-arabinose [cytoplasm]
   Genes: HXT7 or HXT4

59. D-glucosamine 6-phosphate uniport
   alpha-D-glucosamine 6-phosphate [extracellular] <-> alpha-D-glucosamine 6-phosphate [cytoplasm]

60. deoxyadenosine transport
   2'-deoxyadenosine [extracellular] -> 2'-deoxyadenosine [cytoplasm]

61. deoxycytidine transport
   deoxycytidine [extracellular] -> deoxycytidine [cytoplasm]

62. deoxyguanosine transport
   2'-deoxyguanosine [extracellular] -> 2'-deoxyguanosine [cytoplasm]

63. deoxyinosine transport
   2'-deoxyinosine [extracellular] -> 2'-deoxyinosine [cytoplasm]

64. dTTP uniport
   dTTP [extracellular] <-> dTTP [cytoplasm]

65. ethanol transport
   ethanol [cytoplasm] <-> ethanol [extracellular]

66. myristate (n-C14:0) transport
   myristate [extracellular] <-> myristate [cytoplasm]

67. formate transport
   fumarate [extracellular] <-> fumarate [cytoplasm]

68. glycoaldehyde transport
   glycolaldehyde [extracellular] <-> glycolaldehyde [cytoplasm]

69. guanosine transport
   guanosine [extracellular] -> guanosine [cytoplasm]

70. H+ diffusion
   H+ [extracellular] -> H+ [cytoplasm]

71. hypoxanthine transport
   hypoxanthine [extracellular] <-> hypoxanthine [cytoplasm]

72. indole-3-acetaldehyde transport
   indol-3-ylacetaldehyde [cytoplasm] <-> indol-3-ylacetaldehyde [extracellular]

73. inosine transport
   inosine [extracellular] -> inosine [cytoplasm]

74. isoamyl alcohol transport
   isoamylol [cytoplasm] <-> isoamylol [extracellular]

75. isobutyl alcohol transport
   isobutanol [cytoplasm] <-> isobutanol [extracellular]

76. L-arabinitol transport
   L-arabinitol [extracellular] <-> L-arabinitol [cytoplasm]

77. L-arabinoase transport
   L-arabinose [extracellular] <-> L-arabinose [cytoplasm]
   Genes: HXT7 or HXT4

78. L-homoserine transport
   L-homoserine [extracellular] <-> L-homoserine [cytoplasm]

79. L-malate transport
   (S)-malate [extracellular] <-> (S)-malate [cytoplasm]

80. alpha-ketoglutarate/malate transporter
   (S)-malate [extracellular] + 2-oxoglutarate [cytoplasm] <-> (S)-malate [cytoplasm] + 2-oxoglutarate [extracellular]

81. 2-oxoglutarate transport
   2-oxoglutarate [extracellular] <-> 2-oxoglutarate [cytoplasm]

82. L-sorbose transport
   L-sorbose [extracellular] <-> L-sorbose [cytoplasm]
   Genes: HXT15 or HXT7 or HXT6 or HXT3 or HXT13 or HXT10 or HXT4 or HXT5 or HXT8 or HXT9 or HXT16 or HXT17 or HXT11

83. NMN transport
   NMN [extracellular] -> NMN [cytoplasm]

84. O2 transport
   oxygen [extracellular] <-> oxygen [cytoplasm]

85. oxaloacetate transport
   oxaloacetate [cytoplasm] <-> oxaloacetate [extracellular]

86. oxidized glutathione uniport
   glutathione disulfide [extracellular] -> glutathione disulfide [cytoplasm]
   Genes: OPT1

87. PAP uniport
   adenosine 3',5'-bismonophosphate [extracellular] <-> adenosine 3',5'-bismonophosphate [cytoplasm]

88. phenylacetaldehyde transport
   phenylacetaldehyde [cytoplasm] <-> phenylacetaldehyde [extracellular]

89. ribose transporter
   D-ribose [extracellular] -> D-ribose [cytoplasm]
   Genes: HXT7 or HXT4

90. succinate transport
   succinate [extracellular] <-> succinate [cytoplasm]

91. thymidine transport
   thymidine [extracellular] <-> thymidine [cytoplasm]

92. tryptophol transport
   tryptophol [cytoplasm] <-> tryptophol [extracellular]

93. xanthine transport
   9H-xanthine [extracellular] <-> 9H-xanthine [cytoplasm]

94. xanthosine transport
   xanthosine [extracellular] -> xanthosine [cytoplasm]

95. 14-demethyllanosterol transport
   14-demethyllanosterol [extracellular] <-> 14-demethyllanosterol [cytoplasm]

96. ergosta-5,7,22,24(28)-tetraen-3beta-ol transport
   ergosta-5,7,22,24(28)-tetraen-3beta-ol [extracellular] <-> ergosta-5,7,22,24(28)-tetraen-3beta-ol [cytoplasm]

97. octanoate (n-C8:0) transport
   octanoate [extracellular] <-> octanoate [cytoplasm]

98. decanoate (n-C10:0) transport
   decanoate [extracellular] <-> decanoate [cytoplasm]

99. Sodium transport ATPase 5 (EC 3.6.3.7)
   ATP [cytoplasm] + H2O [cytoplasm] + sodium [cytoplasm] -> ADP [cytoplasm] + H+ [cytoplasm] + phosphate [cytoplasm] + sodium [extracellular]
   Genes: ENA5 or ENA2 or ENA1
   Note: added after new annotation (PR #142)

100. Protein PNS1 (pH nine-sensitive protein 1)
   choline [cytoplasm] <-> choline [extracellular]
   Genes: PNS1
   Note: added after new annotation (PR #142)

101. glycerol 2-phosphate(2-) transport
   glycerol 2-phosphate(2-) [extracellular] <-> glycerol 2-phosphate(2-) [cytoplasm]
   Note: added after the Biolog update (PR #149); bigg:GLYC2Ptex;glycerol 2-phosphate(2-)_P Source | MetaNetX ID curated (PR #220)

102. L-Threonine phosphate transport in via proton symport
   H+ [extracellular] + O-phospho-L-threonine [extracellular] <-> H+ [cytoplasm] + O-phospho-L-threonine [cytoplasm]
   Note: added after the Biolog update (PR #149); seed:rxn11407;O-phospho-L-threonine_P Source

103. Guanosine transport via proton symport
   H+ [extracellular] + guanosine 2'-monophosphate [extracellular] <-> H+ [cytoplasm] + guanosine 2'-monophosphate [cytoplasm]
   Note: added after the Biolog update (PR #149); guanosine 2'-monophosphate_P Source

104. Guanosine transport via proton symport(for 3'-GMP)
   H+ [extracellular] + 3'-GMP [extracellular] <-> H+ [cytoplasm] + 3'-GMP [cytoplasm]
   Note: added after the Biolog update (PR #149); 3'-GMP_P Source

105. 2-Phosphoglycolate transport in/out via proton symport
   H+ [extracellular] + 2-phosphoglycolate [extracellular] <-> H+ [cytoplasm] + 2-phosphoglycolate [cytoplasm]
   Note: added after the Biolog update (PR #149); seed:rxn05473;2-phosphoglycolate_P Source

106. cysteamine S-phosphate transport via proton symport
   cysteamine S-phosphate [extracellular] <-> cysteamine S-phosphate [cytoplasm]
   Note: added after the Biolog update (PR #149); cysteamine S-phosphate_P Source

107. 2-aminobutyrate transport
   H+ [extracellular] + 2-aminobutanoate [extracellular] <-> H+ [cytoplasm] + 2-aminobutanoate [cytoplasm]
   Note: added after the Biolog update (PR #149); 2-aminobutanoate_N Source

108. Uridine 2'-phosphate transport in via proton symport
   H+ [extracellular] + uridine 2'-phosphate [extracellular] <-> H+ [cytoplasm] + uridine 2'-phosphate [cytoplasm]
   Note: added after the Biolog update (PR #149); seed:rxn11403;uridine 2'-phosphate_P Source

109. 3'-UMP transport in via proton symport
   H+ [extracellular] + 3'-UMP [extracellular] <-> H+ [cytoplasm] + 3'-UMP [cytoplasm]
   Note: added after the Biolog update (PR #149); seed:rxn05480;3'-UMP_P Source

110. N-phosphocreatine transport
   H+ [extracellular] + N-phosphocreatine [extracellular] <-> H+ [cytoplasm] + N-phosphocreatine [cytoplasm]
   Note: added after the Biolog update (PR #149); N-phosphocreatine_P Source

111. creatinine transport
   H+ [extracellular] + creatinine [extracellular] <-> H+ [cytoplasm] + creatinine [cytoplasm]
   Note: added after the Biolog update (PR #149); N-phosphocreatine_P Source

112. L-arginine phosphate transport in/out via proton symport
   H+ [extracellular] + N(omega)-phospho-L-arginine [extracellular] <-> H+ [cytoplasm] + N(omega)-phospho-L-arginine [cytoplasm]
   Note: added after the Biolog update (PR #149); seed:rxn05502;N(omega)-phospho-L-arginine_P Source

113. Tripolyphosphate transport in via proton symport
   H+ [extracellular] + triphosphate [extracellular] <-> H+ [cytoplasm] + triphosphate [cytoplasm]
   Note: added after the Biolog update (PR #149); seed:rxn05717;triphosphate_P Source

114. Cytidine- 2'- Monophosphate transport in via proton symport
   H+ [extracellular] + cytidine 2'-phosphate [extracellular] <-> H+ [cytoplasm] + cytidine 2'-phosphate [cytoplasm]
   Note: added after the Biolog update (PR #149); seed:rxn05724;cytidine 2'-phosphate_P Source

115. 2',3'-Cyclic UMP transport in via proton symport
   H+ [extracellular] + 2',3'-cyclic UMP [extracellular] <-> H+ [cytoplasm] + 2',3'-cyclic UMP [cytoplasm]
   Note: added after the Biolog update (PR #149); seed:rxn11402;2',3'-cyclic UMP_P Source

116. 3-Sulfino-L-alanine transport via proton antiport
   H+ [extracellular] + 3-sulfino-L-alanine [extracellular] <-> H+ [cytoplasm] + 3-sulfino-L-alanine [cytoplasm]
   Note: added after the Biolog update (PR #149); seed:rxn12567;3-sulfino-L-alanine_S Source

117. 3AMP transport via diffusion (extracellular to periplasm)
   3'-AMP [extracellular] <-> 3'-AMP [cytoplasm]
   Note: added after the Biolog update (PR #149); seed:rxn07973;3'-AMP_P Source

118. Palatinose transport in via proton symport
   H+ [extracellular] + 6-O-alpha-D-glucopyranosyl-D-fructofuranose [extracellular] <-> H+ [cytoplasm] + 6-O-alpha-D-glucopyranosyl-D-fructofuranose [cytoplasm]
   Note: added after the Biolog update (PR #149); seed:rxn05629;6-O-alpha-D-glucopyranosyl-D-fructofuranose_C Source

119. Acetylcysteine transport via proton symport
   H+ [extracellular] + N-acetyl-L-cysteine [extracellular] <-> H+ [cytoplasm] + N-acetyl-L-cysteine [cytoplasm]
   Note: added after the Biolog update (PR #149); seed:rxn12528;N-acetyl-L-cysteine_S Source

120. etrathionate transport via diffusion
   tetrathionate [extracellular] <-> tetrathionate [cytoplasm]
   Note: added after the Biolog update (PR #149); bigg:TETtex;tetrathionate_S Source

121. 5-Dehydro-D-gluconate transport via proton symport
   H+ [extracellular] + 5-dehydro-D-gluconate [extracellular] <-> H+ [cytoplasm] + 5-dehydro-D-gluconate [cytoplasm]
   Note: added after the Biolog update (PR #149); rhea:28819;5-dehydro-D-gluconate_C Source

122. 2',3'-Cyclic CMP transport in via proton symport
   H+ [extracellular] + 2',3'-cyclic CMP [extracellular] <-> H+ [cytoplasm] + 2',3'-cyclic CMP [cytoplasm]
   Note: added after the Biolog update (PR #149); seed:rxn11401;2',3'-cyclic CMP_P Source

123. Methanol diffusion
   methanol [cytoplasm] -> methanol [extracellular]
   Note: added after the Biolog update (PR #149); rhea:34871;methyl alpha-D-glucopyranoside_C Source

124. alpha-Methyl-D-glucoside transport via proton symport
   H+ [extracellular] + methyl alpha-D-glucopyranoside [extracellular] <-> H+ [cytoplasm] + methyl alpha-D-glucopyranoside [cytoplasm]
   Note: added after the Biolog update (PR #149); seed:rxn12524;methyl alpha-D-glucopyranoside_C Source | MetaNetX ID curated (PR #220)

125. D-tagatose uptake via diffusion
   D-tagatose [extracellular] <-> D-tagatose [cytoplasm]
   Genes: HXT15 or HXT7 or HXT6 or HXT3 or HXT13 or HXT10 or HXT4 or HXT1 or HXT5 or HXT8 or HXT9 or HXT16 or HXT2 or HXT17 or HXT11
   Note: added after the Biolog update (PR #149); D-tagatose_C Source

126. glycerol 1-phosphate transport
   glycerol 1-phosphate [extracellular] <-> glycerol 1-phosphate [cytoplasm]
   Note: added after the Biolog update (PR #149); glycerol 1-phosphate_P Source

127. D-O-Phosphoserine transport in/out via proton symport
   H+ [extracellular] + O-phosphonatooxy-D-serine(2-) [extracellular] <-> H+ [cytoplasm] + O-phosphonatooxy-D-serine(2-) [cytoplasm]
   Note: added after the Biolog update (PR #149); seed:rxn05639;O-phosphonatooxy-D-serine(2-)_P Source

128. L-Cysteate transport via proton symport
   H+ [extracellular] + L-cysteate [extracellular] <-> H+ [cytoplasm] + L-cysteate [cytoplasm]
   Note: added after the Biolog update (PR #149); seed:rxn12602;L-cysteate_S Source

129. 2-Hydroxyethanesulfonate transport via proton symport
   H+ [extracellular] + 2-hydroxyethane-1-sulfonate [extracellular] <-> H+ [cytoplasm] + 2-hydroxyethane-1-sulfonate [cytoplasm]
   Note: added after the Biolog update (PR #149); seed:rxn12535;2-hydroxyethane-1-sulfonate_S Source

130. 3-Oxalomalate transport via proton symport
   H+ [extracellular] + 3-oxalomalate(3-) [extracellular] <-> H+ [cytoplasm] + 3-oxalomalate(3-) [cytoplasm]
   Note: added after the Biolog update (PR #149); seed:rxn12545;3-oxalomalate(3-)_C Source

131. N-Acetylmethionine transport via proton symport
   H+ [extracellular] + N(alpha)-acetyl-L-methionine [extracellular] <-> H+ [cytoplasm] + N(alpha)-acetyl-L-methionine [cytoplasm]
   Note: added after the Biolog update (PR #149); seed:rxn12570;N(alpha)-acetyl-L-methionine_S Source

132. Phosphotyrosine transport via proton symport
   H+ [extracellular] + O(4)-phospho-L-tyrosine [extracellular] <-> H+ [cytoplasm] + O(4)-phospho-L-tyrosine [cytoplasm]
   Note: added after the Biolog update (PR #149); seed:rxn12580;O(4)-phospho-L-tyrosine_P Source

133. thymidine 3-monophosphate transport
   thymidine 3'-monophosphate [extracellular] <-> thymidine 3'-monophosphate [cytoplasm]
   Note: added after the Biolog update (PR #149); thymidine 3'-monophosphate_P Source

134. thymidine 5-monophosphate transport
   thymidine 5'-monophosphate [extracellular] <-> thymidine 5'-monophosphate [cytoplasm]
   Note: added after the Biolog update (PR #149); thymidine 5'-monophosphate_P Source

135. 23cGMP transport via diffusion (extracellular to periplasm)
   2',3'-cyclic GMP [extracellular] <-> 2',3'-cyclic GMP [cytoplasm]
   Note: added after the Biolog update (PR #149); seed:rxn07927;2',3'-cyclic GMP_P Source

136. D-Glycerate 2-phosphate transport in/out via proton symport
   H+ [extracellular] + 2-phospho-D-glyceric acid [extracellular] <-> 2-phospho-D-glyceric acid [cytoplasm] + H+ [cytoplasm]
   Note: added after the Biolog update (PR #149); seed:rxn05474;2-phospho-D-glyceric acid_P Source

137. 3-Phospho-D-glycerate transport in/out via proton symport
   H+ [extracellular] + 3-phosphonato-D-glycerate(3-) [extracellular] <-> 3-phosphonato-D-glycerate(3-) [cytoplasm] + H+ [cytoplasm]
   Note: added after the Biolog update (PR #149); seed:rxn05479;3-phosphonato-D-glycerate(3-)_P Source

138. D-glucose 1-phosphate transport via diffusion
   D-glucose 1-phosphate [extracellular] <-> D-glucose 1-phosphate [cytoplasm]
   Note: added after the Biolog update (PR #149); seed:rxn08545;D-glucose 1-phosphate_P Source

139. carbamoyl phosphate nuclear transport via diffusion
   carbamoyl phosphate [extracellular] <-> carbamoyl phosphate [cytoplasm]
   Note: added after the Biolog update (PR #149); seed:rxn09823;carbamoyl phosphate_P Source

140. O-Phospho-L-serine transport in via proton symport
   H+ [extracellular] + 3-phospho-serine [extracellular] <-> 3-phospho-serine [cytoplasm] + H+ [cytoplasm]
   Note: added after the Biolog update (PR #149); seed:rxn05640;3-phospho-serine_P Source

141. GMP transport via proton symport
   H+ [extracellular] + GMP [extracellular] <-> GMP [cytoplasm] + H+ [cytoplasm]
   Note: added after the Biolog update (PR #149); seed:rxn05471;GMP_P Source

142. myo-inositol phosphate transport via diffusion (extracellular to periplasm)
   myo-inositol hexakisphosphate [extracellular] <-> myo-inositol hexakisphosphate [cytoplasm]
   Note: added after the Biolog update (PR #149); seed:rxn08925;myo-inositol hexakisphosphate_P Source

143. D-glucose 6-phosphate transport
   D-glucose 6-phosphate [extracellular] <-> D-glucose 6-phosphate [cytoplasm]
   Note: added after the Biolog update (PR #149); bigg:G6Ptex;D-glucose 6-phosphate_P Source | MetaNetX ID curated (PR #220)

144. UMP transport
   UMP [extracellular] <-> UMP [cytoplasm]
   Note: added after the Biolog update (PR #149); rhea:27926;UMP_P Source

145. Phosphoenolpyruvate transport in via proton symport
   H+ [extracellular] + phosphoenolpyruvate [extracellular] <-> H+ [cytoplasm] + phosphoenolpyruvate [cytoplasm]
   Note: added after the Biolog update (PR #149); seed:rxn05630;phosphoenolpyruvate_P Source

146. Mannose 6-phosphate transport via diffusion (extracellular to periplasm)
   D-mannose 6-phosphate [extracellular] <-> D-mannose 6-phosphate [cytoplasm]
   Note: added after the Biolog update (PR #149); seed:rxn08880;D-mannose 6-phosphate_P Source

147. 6-Phospho-D-gluconate transport in/out via proton symport
   H+ [extracellular] + 6-phospho-D-gluconate [extracellular] <-> 6-phospho-D-gluconate [cytoplasm] + H+ [cytoplasm]
   Note: added after the Biolog update (PR #149); seed:rxn05482;6-phospho-D-gluconate_P Source

148. MAN1P transport in/out via proton symport
   H+ [extracellular] + D-mannose 1-phosphate [extracellular] <-> D-mannose 1-phosphate [cytoplasm] + H+ [cytoplasm]
   Note: added after the Biolog update (PR #149); seed:rxn05609;D-mannose 1-phosphate_P Source

149. Pyrophosphate transport in via proton symport
   2 H+ [extracellular] + diphosphate [extracellular] <-> diphosphate [cytoplasm] + 2 H+ [cytoplasm]
   Note: added after the Biolog update (PR #149); seed:rxn11395;diphosphate_P Source

150. Choline phosphate intracellular transport
   choline phosphate [extracellular] <-> choline phosphate [cytoplasm]
   Note: added after the Biolog update (PR #149); choline phosphate_P Source

151. thiosulfate transport
   thiosulfate [extracellular] <-> thiosulfate [cytoplasm]
   Note: added after the Biolog update (PR #149); rhea:32807;thiosulfate_S Source

152. AMP transport in/out via proton symport
   H+ [extracellular] + AMP [extracellular] <-> AMP [cytoplasm] + H+ [cytoplasm]
   Note: added after the Biolog update (PR #149); seed:rxn05497;AMP_P Source

153. 23cAMP transport via diffusion (extracellular to periplasm)
   2',3'-cyclic AMP [extracellular] <-> 2',3'-cyclic AMP [cytoplasm]
   Note: added after the Biolog update (PR #149); seed:rxn07925;2',3'-cyclic AMP_P Source

154. Adenosine- 2'-Monophosphate transport in via proton symport
   H+ [extracellular] + adenosine 2'-phosphate [extracellular] <-> adenosine 2'-phosphate [cytoplasm] + H+ [cytoplasm]
   Note: added after the Biolog update (PR #149); seed:rxn05721;CMP_P Source

155. CMP transport in/out via proton symport
   H+ [extracellular] + CMP [extracellular] <-> CMP [cytoplasm] + H+ [cytoplasm]
   Note: added after the Biolog update (PR #149); seed:rxn05525;CMP_P Source

156. D-glucosamine transport via diffusion (extracellular to periplasm)
   D-Glucosamine [extracellular] <-> D-Glucosamine [cytoplasm]
   Note: added after the Biolog update (PR #149); seed:rxn08593;D-Glucosamine_C Source

157. 2-deoxy-D-ribose transport
   2-deoxy-D-ribose [extracellular] <-> 2-deoxy-D-ribose [cytoplasm]
   Genes: HXT7 or HXT4
   Note: added after the Biolog update (PR #149); 2-deoxy-D-ribose_C Source

158. Dihydroxyacetone transport via facilitated diffusion
   glycerone [extracellular] <-> glycerone [cytoplasm]
   Note: added after the Biolog update (PR #149); seed:rxn05532;glycerone_C Source

159. N-acetyl-L-glutamate transport
   N-acetyl-L-glutamate [extracellular] <-> N-acetyl-L-glutamate [cytoplasm]
   Note: added after the Biolog update (PR #149); N-acetyl-L-glutamate_N Source

160. Lipoamide transport via proton symport
   H+ [extracellular] + lipoamide [extracellular] <-> H+ [cytoplasm] + lipoamide [cytoplasm]
   Note: added after the Biolog update (PR #149); seed:rxn12577;lipoamide_S Source

161. L-methionine S-oxide transport via diffusion (extracellular)
   L-Methionine S-oxide [extracellular] <-> L-Methionine S-oxide [cytoplasm]
   Note: added after the Biolog update (PR #149); seed:rxn08915;L-Methionine S-oxide_S Source

162. Cysteamine transport via proton antiport
   H+ [extracellular] + cysteamine [extracellular] <-> H+ [cytoplasm] + cysteamine [cytoplasm]
   Note: added after the Biolog update (PR #149); seed:rxn12622;cysteamine S-phosphate_P Source

163. Ca(2+) transport
   H+ [extracellular] + Ca(2+) [extracellular] <-> H+ [cytoplasm] + Ca(2+) [cytoplasm]
   Genes: SMF1
   Note: added for BiomassUpdate (PR #174)

164. chloride transport
   chloride [extracellular] <-> chloride [cytoplasm]
   Genes: BOR1
   Note: added for BiomassUpdate (PR #174)

165. Cu2(+) transport
   H+ [extracellular] + Cu2(+) [extracellular] <-> H+ [cytoplasm] + Cu2(+) [cytoplasm]
   Genes: SMF1
   Note: added for BiomassUpdate (PR #174)

166. Mn(2+) transport
   H+ [extracellular] + Mn(2+) [extracellular] <-> H+ [cytoplasm] + Mn(2+) [cytoplasm]
   Genes: ALR1
   Note: added for BiomassUpdate (PR #174)

167. Zn(2+) transport
   H+ [extracellular] + Zn(2+) [extracellular] <-> H+ [cytoplasm] + Zn(2+) [cytoplasm]
   Genes: ZRT1 or ZRT2
   Note: added for BiomassUpdate (PR #174)

168. Mg(2+) transport
   H+ [extracellular] + Mg(2+) [extracellular] <-> H+ [cytoplasm] + Mg(2+) [cytoplasm]
   Genes: HIP1 or ALR1
   Note: added for BiomassUpdate (PR #174)

169. ethyl hexanoate transport
   ethyl hexanoate [cytoplasm] <-> ethyl hexanoate [extracellular]
   Note: added for FA ester pathways (PR #190)

170. ethyl octanoate transport
   ethyl octanoate [cytoplasm] <-> ethyl octanoate [extracellular]
   Note: added for FA ester pathways (PR #190)

171. ethyl butanoate transport
   ethyl butanoate [cytoplasm] <-> ethyl butanoate [extracellular]
   Note: added for FA ester pathways (PR #190)

172. hexyl acetate transport
   hexyl acetate [cytoplasm] -> hexyl acetate [extracellular]
   Note: added for FA ester pathways (PR #190)

173. ethyl decanoate transport
   ethyl decanoate [cytoplasm] -> ethyl decanoate [extracellular]
   Note: added for FA ester pathways (PR #190)

174. propanal transport, cytosol
   propanal [cytoplasm] <-> propanal [extracellular]
   Note: added for FA ester pathways (PR #190)

175. 1-propyl alcohol transport, cytosol
   propanol [cytoplasm] <-> propanol [extracellular]
   Note: added for FA ester pathways (PR #190)

176. methional transport, cytosol
   methional [cytoplasm] <-> methional [extracellular]
   Note: added for FA ester pathways (PR #190)

177. methionol transport, cytosol
   methionol [cytoplasm] <-> methionol [extracellular]
   Note: added for FA ester pathways (PR #190)

178. (4-hydroxyphenyl)acetaldehyde transport, cytosol
   (4-hydroxyphenyl)acetaldehyde [cytoplasm] <-> (4-hydroxyphenyl)acetaldehyde [extracellular]
   Note: added for FA ester pathways (PR #190)

179. tyrosol transport, cytosol
   tyrosol [cytoplasm] <-> tyrosol [extracellular]
   Note: added for FA ester pathways (PR #190)

180. tyrosyl acetate transport
   tyrosyl acetate [cytoplasm] -> tyrosyl acetate [extracellular]
   Note: added for FA ester pathways (PR #190)

181. methionyl acetate transport
   methionyl acetate [cytoplasm] -> methionyl acetate [extracellular]
   Note: added for FA ester pathways (PR #190)

182. propyl acetate transport
   propyl acetate [cytoplasm] -> propyl acetate [extracellular]
   Note: added for FA ester pathways (PR #190)

183. ethyl-(2S)-lactate transport
   ethyl (2S)-lactate [cytoplasm] <-> ethyl (2S)-lactate [extracellular]
   Note: Volatile esters and polyphosphate curation (PR #337)

184. ethyl-(2R)-lactate transport
   ethyl (2R)-lactate [cytoplasm] <-> ethyl (2R)-lactate [extracellular]
   Note: Volatile esters and polyphosphate curation (PR #337)

185. diethyl-succinate transport
   diethyl succinate [cytoplasm] <-> diethyl succinate [extracellular]
   Note: Volatile esters and polyphosphate curation (PR #337)

186. monoethyl-succinate transport
   monoethyl succinate [cytoplasm] <-> monoethyl succinate [extracellular]
   Note: Volatile esters and polyphosphate curation (PR #337)

187. ethyl-benzoate transport
   ethyl benzoate [cytoplasm] <-> ethyl benzoate [extracellular]
   Note: Volatile esters and polyphosphate curation (PR #337)

188. ethyl-pyruvate transport
   ethyl pyruvate [cytoplasm] <-> ethyl pyruvate [extracellular]
   Note: Volatile esters and polyphosphate curation (PR #337)

189. benzyl-acetate transport
   benzyl acetate [cytoplasm] <-> benzyl acetate [extracellular]
   Note: Volatile esters and polyphosphate curation (PR #337)

190. ethyl-isobutyrate transport
   ethyl isobutyrate [cytoplasm] <-> ethyl isobutyrate [extracellular]
   Note: Volatile esters and polyphosphate curation (PR #337)

191. ethyl-2-methylbutyrate transport
   ethyl 2-methylbutyrate [cytoplasm] <-> ethyl 2-methylbutyrate [extracellular]
   Note: Volatile esters and polyphosphate curation (PR #337)